Cardiolipin Biosynthesis CL(i-12:0/13:0/i-16:0/i-21:0) (SMP0228230)

Organism: Homo sapiens
Category: Metabolite Pathway / Metabolic

Summary
Cardiolipin (CL) is an important component of the inner mitochondrial membrane where it constitutes about 20% of the total lipid composition. It is essential for the optimal function of numerous enzymes that are involved in mitochondrial energy metabolism (Wikipedia). Cardiolipin biosynthesis occurs mainly in the mitochondria, but there also exists an alternative synthesis route for CDP-diacylglycerol that takes place in the endoplasmic reticulum. This second route may supplement this pathway. All membrane-localized enzymes are coloured dark green in the image. First, dihydroxyacetone phosphate (or glycerone phosphate) from glycolysis is used by the cytosolic enzyme glycerol-3-phosphate dehydrogenase [NAD(+)] to synthesize sn-glycerol 3-phosphate. Second, the mitochondrial outer membrane enzyme glycerol-3-phosphate acyltransferase esterifies an acyl-group to the sn-1 position of sn-glycerol 3-phosphate to form 1-acyl-sn-glycerol 3-phosphate (lysophosphatidic acid or LPA). Third, the enzyme 1-acyl-sn-glycerol-3-phosphate acyltransferase converts LPA into phosphatidic acid (PA or 1,2-diacyl-sn-glycerol 3-phosphate) by esterifying an acyl-group to the sn-2 position of the glycerol backbone. PA is then transferred to the inner mitochondrial membrane to continue cardiolipin synthesis. Fourth, magnesium-dependent phosphatidate cytidylyltransferase catalyzes the conversion of PA into CDP-diacylglycerol. Fifth, CDP-diacylglycerol--glycerol-3-phosphate 3-phosphatidyltransferase synthesizes phosphatidylglycerophosphate (PGP). Sixth, phosphatidylglycerophosphatase and protein-tyrosine phosphatase dephosphorylates PGP to form phosphatidylglycerol (PG). Last, cardiolipin synthase catalyzes the synthesis of cardiolipin by transferring a phosphatidyl group from a second CDP-diacylglycerol to PG. It requires a divalent metal cation cofactor.

Proteins
Glycerol-3-phosphate dehydrogenase [NAD(+)], cytoplasmic (GPD1, P21695); 1-Acyl-sn-glycerol-3-phosphate acyltransferase epsilon (AGPAT5, Q9NUQ2); Phosphatidate cytidylyltransferase 2 (CDS2, O95674); CDP-diacylglycerol--glycerol-3-phosphate 3-phosphatidyltransferase, mitochondrial (PGS1, Q32NB8); Phosphatidylglycerophosphatase and protein-tyrosine phosphatase 1 (PTPMT1, Q8WUK0); Cardiolipin synthase (CRLS1, Q9UJA2); Glycerol-3-phosphate acyltransferase

Genes in the diagram
GPAM

Metabolites
CDP-DG(i-16:0/i-21:0); Coenzyme A; Cytidine monophosphate; Cytidine triphosphate; Dihydroxyacetone phosphate; Glycerol 3-phosphate; Hydrogen Ion; Isododecanoyl-CoA; LysoPA(i-12:0/0:0); NAD; NADH; PG(16:0/16:0); Phosphate; Pyrophosphate; Tridecanoyl-CoA; Water

Reactions among these elements
1. Dihydroxyacetone phosphate + NADH => Glycerol 3-phosphate + NAD; enzyme: Glycerol-3-phosphate dehydrogenase [NAD(+)], cytoplasmic (GPD1)
2. Isododecanoyl-CoA + Glycerol 3-phosphate => Coenzyme A + LysoPA(i-12:0/0:0); enzyme: Glycerol-3-phosphate acyltransferase (GPAM)

References
PMID 16678169, PMID 21173190, PMID 22409430, PMID 18238778, PMID 16460752, PMID 24549054, PMID 7772607, PMID 14702039, PMID 17974005